Vitamin B2 metabolism in Escherichia coli KTE130
Subsystem of AGORA2 Escherichia coli KTE130, a genome-scale metabolic model of Escherichia coli KTE130, version 2.01. It holds 15 reactions and 20 genes.

reaction | equation | compartment | EC | gene rule | PMID
DB4PS: 3,4-Dihydroxy-2-butanone-4-phosphate synthase | D-ribulose 5-phosphate(2-) → 3,4-dihydroxy-2-butanone 4-phosphate + Formate + H+ | cytosol | 4.1.99.12 | 1182715.3.4073_6.peg | -
RBFSa: riboflavin synthase | 4-(1-D-Ribitylamino)-5-aminouracil + 3,4-dihydroxy-2-butanone 4-phosphate → 6,7-Dimethyl-8-(1-D-ribityl)lumazine + 2 H2O + phosphate | cytosol | 2.5.1.9 | 1182715.3.1008_8.peg | -
RBFSb: riboflavin synthase | 2 6,7-Dimethyl-8-(1-D-ribityl)lumazine → 4-(1-D-Ribitylamino)-5-aminouracil + Riboflavin | cytosol | 2.5.1.9 | 1182715.3.2365_10.peg | -
RBF5PT: CTP:riboflavin 5-phosphotransferase | CTP + Riboflavin ⇌ CDP + FMN + H+ | cytosol | - | WP_001300387.1 | -
FMNAT: FMN Adenylyltransferase | ATP + FMN + H+ → FAD + Diphosphate | cytosol | 2.7.7.2 | 1182715.3.507_19_17.peg | -
FMNRx: FMN reductase | FMN + H+ + NADH → Reduced FMN + NAD+ | cytosol | 1.5.1.29 | A1YG_RS16480 or WP_001028083.1 | -
RBFK: Riboflavin Kinase | ATP + Riboflavin → ADP + FMN + H+ | cytosol | 2.7.1.26 | 1182715.3.507_19_17.peg | -
DHPPDA2: diaminohydroxyphosphoribosylaminopryrimidine deaminase (25drapp) | 2,5-Diamino-6-(ribosylamino)-4-(3H)-pyrimidinone 5-phosphate + H2O + H+ → 5-Amino-6-(5-phosphoribosylamino)uracil + Ammonium | cytosol | 3.5.4.26 | 1182715.3.1007_2_5.peg | -
APRAUR: 5-amino-6-(5-phosphoribosylamino)uracil reductase | 5-Amino-6-(5-phosphoribosylamino)uracil + H+ + NADPH → 5-Amino-6-(5-phosphoribitylamino)uracil + NADP+ | cytosol | 1.1.1.193 | 1182715.3.1007_2_5.peg | -
PMDPHT: pyrimidine phosphatase | 5-Amino-6-(5-phosphoribitylamino)uracil + H2O → 4-(1-D-Ribitylamino)-5-aminouracil + phosphate | cytosol | 3.1.3.- | WP_001336489.1 | -
FERO: Ferroxidase | 4 Fe2+ + 4 H+ + O2 → 4 Fe3+ + 2 H2O | cytosol | 1.16.3.1 | A1YG_RS17110 | -
GTPCII: GTP cyclohydrolase II | GTP + 3 H2O → 2,5-Diamino-6-hydroxy-4-(5-phosphoribosylamino)-pyrimidine + Formate + 2 H+ + Diphosphate | cytosol | 3.5.4.25 | 1182715.3.1983.peg | -
DHPPDA: diaminohydroxyphosphoribosylaminopyrimidine deaminase | 2,5-Diamino-6-hydroxy-4-(5-phosphoribosylamino)-pyrimidine + H2O + H+ → 5-Amino-6-(5-phosphoribosylamino)uracil + Ammonium | cytosol | 3.5.4.26 | (A1YG_RS19220 and A1YG_RS19220) or (A1YG_RS06055 or WP_001336279.1) | -
GTPDPK: GTP diphosphokinase | ATP + GTP → AMP + Guanosine 3-diphosphate 5-triphosphate + H+ | cytosol | 2.7.6.5 | A1YG_RS06595 or A1YG_RS01720 or WP_000226815.1 | -
NTD5_a: 5-Nucleotidase (dTMP) | H2O + NMN → phosphate + N-Ribosylnicotinamide | cytosol | 3.1.3.35, 3.1.3.5, 3.1.3.89 | A1YG_RS18890 or (A1YG_RS24020 or A1YG_RS24015) | -

Genes: 1182715.3.1007_2_5.peg, 1182715.3.4073_6.peg, A1YG_RS19220, A1YG_RS06055, WP_001336279.1, A1YG_RS17110, 1182715.3.507_19_17.peg, A1YG_RS16480, WP_001028083.1, 1182715.3.1983.peg, A1YG_RS06595, A1YG_RS01720, WP_000226815.1, A1YG_RS18890, A1YG_RS24020, A1YG_RS24015, WP_001336489.1, WP_001300387.1, 1182715.3.1008_8.peg, 1182715.3.2365_10.peg